Nicotinate and nicotinamide metabolism in Agathobacter rectalis DSM 17629
Subsystem of 657318.4 (emmamglass/Bacterial_Pathogens_GENRE_Database), a genome-scale metabolic model of Agathobacter rectalis DSM 17629. It holds 14 reactions and 19 genes.
The model file names no subsystems; reactions are grouped by the subsystem or pathway that their identifiers have in BiGG, VMH, KEGG or MetaCyc, so a group may be only a fragment of its pathway.
Identifiers like ert:EUR_17780 are KEGG genes, often of other species, which seem to stand in for this genome's matching genes.

1. Rxnbwi-19.X (rxn38696_c), EC 2.7.1.23
   ATP + NAD ⇌ NADP + ADP + H+  (cytosol)
   Genes: ert:EUR_17780

2. NAD diphosphatase (rxn38181_c), EC 3.6.1.22, 3.6.1.9
   H2O + NAD → Nicotinamide ribonucleotide + AMP + 2 H+  (cytosol)
   Genes: ctak:4412677_01396 or glo:Glov_2462 or ert:EUR_31990

3. Atp:Nicotinamide-Nucleotide Adenylyltransferase, Nucleus (rxn35311_c), EC 2.7.7.1, 2.7.7.18
   ATP + Nicotinamide ribonucleotide ⇌ NAD + PPi  (cytosol)
   Genes: mul:MUL_3692 or bfi:CIY_18840 or lsz:JCM16776_0421 or ert:EUR_12730

4. Nicotinamide ribonucleotide phosphohydrolase (rxn30860_c), EC 3.1.3.5
   H2O + Nicotinamide ribonucleotide ⇌ Phosphate + N-Ribosylnicotinamide  (cytosol)
   Genes: gpa:GPA_27650 or atu:Atu3770

5. N-Ribosylnicotinamide:orthophosphate ribosyltransferase (rxn01646_c), EC 2.4.2.1
   N-Ribosylnicotinamide + Phosphate ⇌ Nicotinamide + H+ + Ribose 1-phosphate  (cytosol)
   Genes: ere:EUBREC_0297

6. Nicotinamidase (rxn38280_c), EC 3.5.1.19, 3.5.1.4
   H2O + Nicotinamide ⇌ NH3 + Niacin  (cytosol)
   Genes: ert:EUR_27250

7. Nicotinate D-ribonucleoside:orthophosphate ribosyltransferase (rxn01647_c), EC 2.4.2.1
   Nicotinate D-ribonucleoside + Phosphate ⇌ Niacin + H+ + Ribose 1-phosphate  (cytosol)
   Genes: ere:EUBREC_0297

8. Nicotinate Phosphoribosyltransferase (rxn31946_c), EC 2.4.2.11
   PPi + Nicotinate ribonucleotide ⇌ PRPP + Niacin  (cytosol)
   Genes: ert:EUR_09420 or aaxa:NCTC10138_01451 or ert:EUR_27260

9. L-Aspartate Oxidase (rxn20003_c), EC 1.4.3.16
   O2 + L-Aspartate → H2O2 + Iminoaspartate  (cytosol)
   Genes: ert:EUR_20650

10. Quinolinate Synthase (rxn20661_c), EC 2.5.1.72
   Iminoaspartate + Glycerone-phosphate → 2 H2O + Phosphate + H+ + Quinolinate  (cytosol)
   Genes: ert:EUR_20640

11. Deamino-NAD+ nucleotidohydrolase (rxn02154_c), EC 3.6.1.22, 3.6.1.9
   Deamido-NAD + H2O ⇌ Nicotinate ribonucleotide + AMP + 2 H+  (cytosol)
   Genes: ctak:4412677_01396 or glo:Glov_2462 or ert:EUR_31990

12. Atp:Nicotinamide-Nucleotide Adenylyltransferase, Nucleus (rxn35310_c), EC 2.7.7.1, 2.7.7.18
   ATP + Nicotinate ribonucleotide → PPi + Deamido-NAD  (cytosol)
   Genes: mul:MUL_3692 or bfi:CIY_18840 or lsz:JCM16776_0421 or ert:EUR_12730

13. Nad(+) Synthase (Glutamine-Hydrolysing) (rxn33083_c), EC 6.3.5.1
   H2O + ATP + L-Glutamine + Deamido-NAD → NAD + PPi + AMP + L-Glutamate + 2 H+  (cytosol)
   Genes: ere:EUBREC_1358 or ert:EUR_27270

14. Nicotinate D-ribonucleotide phosphohydrolase (rxn02400_c), EC 3.1.3.5
   H2O + Nicotinate ribonucleotide → Phosphate + Nicotinate D-ribonucleoside  (cytosol)
   Genes: gpa:GPA_27650 or atu:Atu3770

Genes: ert:EUR_17780, ctak:4412677_01396, glo:Glov_2462, ert:EUR_31990, ere:EUBREC_0297, ert:EUR_09420, aaxa:NCTC10138_01451, ert:EUR_27260, mul:MUL_3692, bfi:CIY_18840, lsz:JCM16776_0421, ert:EUR_12730, ert:EUR_27250, ert:EUR_20640, ert:EUR_20650, ere:EUBREC_1358, ert:EUR_27270, gpa:GPA_27650, atu:Atu3770